AGORA 1.03 Lactococcus garvieae ATCC 49156: Fatty acid synthesis
Organism: Lactococcus garvieae ATCC 49156
124 reactions and 7 genes.

- (R)-3-hydroxy-cis-dodec-5-enoyl-[acyl-carrier protein] => H2O + trans-3-cis-5-dodecenoyl-[acyl-carrier protein] in the cytosol. 3-hydroxyacyl-[acyl-carrier-protein] dehydratase (n-C12:1) (EC 4.2.1.61), no gene assigned.
- H+ + NADH + trans-3-cis-5-dodecenoyl-[acyl-carrier protein] => cis-dodec-5-enoyl-[acyl-carrier protein] (n-C12:1) + NAD+ in the cytosol. enoyl-[acyl-carrier-protein] reductase (NADH) (n-C12:1) (EC 1.3.1.9), no gene assigned.
- cis-dodec-5-enoyl-[acyl-carrier protein] (n-C12:1) + H+ + Malonyl-[acyl-carrier protein] => 3-oxo-cis-myristol-7-eoyl-[acyl-carrier protein] + acyl carrier protein + CO2 in the cytosol. 3-oxoacyl-[acyl-carrier-protein] synthase (n-C14:1) (EC 2.3.1.41), no gene assigned.
- acyl carrier protein + ATP + octadecanoate (n-C18:0) => AMP + Octadecanoyl-ACP (n-C18:0ACP) + Diphosphate in the cytosol. acyl-[acyl-carrier-protein] synthetase  (n-C18:0) (EC 6.2.1.20), no gene assigned.
- acyl carrier protein + ATP + laurate => AMP + Dodecanoyl-ACP (n-C12:0ACP) + Diphosphate in the cytosol. acyl-[acyl-carrier-protein] synthetase  (n-C12:0) (EC 6.2.1.), no gene assigned.
- Dodecanoyl-ACP (n-C12:0ACP) + H+ + Malonyl-[acyl-carrier protein] => 3-Oxotetradecanoyl-[acyl-carrier protein] + acyl carrier protein + CO2 in the cytosol. 3-oxoacyl-[acyl-carrier-protein] synthase (n-C14:0) (EC 2.3.1.86), encoded by g.26658.CDS.625 and g.26658.CDS.21.
- 3-Oxotetradecanoyl-[acyl-carrier protein] + H+ + NADPH <=> (R)-3-Hydroxytetradecanoyl-[acyl-carrier protein] + NADP+ in the cytosol. 3-oxoacyl-[acyl-carrier-protein] reductase (n-C14:0) (EC 1.1.1.100, 2.3.1.-, 2.3.1.85), encoded by g.26658.CDS.45 or g.26658.CDS.795 or g.26658.CDS.568.
- (R)-3-Hydroxytetradecanoyl-[acyl-carrier protein] => H2O + trans-Tetradec-2-enoyl-[acyl-carrier protein] in the cytosol. 3-hydroxyacyl-[acyl-carrier-protein] dehydratase (n-C14:0) (EC 2.3.1.-, 2.3.1.85, 2.3.1.86), no gene assigned.
- H+ + NADH + trans-Tetradec-2-enoyl-[acyl-carrier protein] => Myristoyl-ACP (n-C14:0ACP) + NAD+ in the cytosol. enoyl-[acyl-carrier-protein] reductase (NADH) (n-C14:0) (EC 2.3.1.-), encoded by g.26658.CDS.1654.
- H+ + Malonyl-[acyl-carrier protein] + Myristoyl-ACP (n-C14:0ACP) => 3-Oxohexadecanoyl-[acyl-carrier protein] + acyl carrier protein + CO2 in the cytosol. 3-oxoacyl-[acyl-carrier-protein] synthase (n-C16:0) (EC 2.3.1.86), encoded by g.26658.CDS.21 and g.26658.CDS.625.
- 3-Oxohexadecanoyl-[acyl-carrier protein] + H+ + NADPH <=> R-3-hydroxypalmitoyl-[acyl-carrier protein] + NADP+ in the cytosol. 3-oxoacyl-[acyl-carrier-protein] reductase (n-C16:0) (EC 1.1.1.100, 2.3.1.-, 2.3.1.85), encoded by g.26658.CDS.45 or g.26658.CDS.795 or g.26658.CDS.568.
- R-3-hydroxypalmitoyl-[acyl-carrier protein] => H2O + trans-Hexadec-2-enoyl-[acyl-carrier protein] in the cytosol. 3-hydroxyacyl-[acyl-carrier-protein] dehydratase (n-C16:0) (EC 2.3.1.-, 2.3.1.85, 2.3.1.86), no gene assigned.
- H+ + NADH + trans-Hexadec-2-enoyl-[acyl-carrier protein] => NAD+ + Palmitoyl-ACP (n-C16:0ACP) in the cytosol. enoyl-[acyl-carrier-protein] reductase (NADH) (n-C16:0) (EC 1.3.1.9), encoded by g.26658.CDS.1654.
- H+ + Malonyl-[acyl-carrier protein] + Palmitoyl-ACP (n-C16:0ACP) => 3-Oxooctadecanoyl-[acyl-carrier protein] + acyl carrier protein + CO2 in the cytosol. 3-oxoacyl-[acyl-carrier-protein] synthase (n-C18:0) (EC 2.3.1.41), encoded by g.26658.CDS.625 and g.26658.CDS.21.
- 3-Oxooctadecanoyl-[acyl-carrier protein] + H+ + NADPH <=> (R)-3-Hydroxyoctadecanoyl-[acyl-carrier protein] + NADP+ in the cytosol. 3-oxoacyl-[acyl-carrier-protein] reductase (n-C18:0) (EC 1.1.1.100), encoded by g.26658.CDS.45 or g.26658.CDS.568 or g.26658.CDS.795.
- (R)-3-Hydroxyoctadecanoyl-[acyl-carrier protein] => H2O + trans-octadec-2-enoyl-[acyl-carrier protein] in the cytosol. 3-hydroxyacyl-[acyl-carrier-protein] dehydratase (n-C18:0) (EC 2.3.1.-, 4.2.1.-, 4.2.1.61), no gene assigned.
- H+ + NADH + trans-octadec-2-enoyl-[acyl-carrier protein] => NAD+ + Octadecanoyl-ACP (n-C18:0ACP) in the cytosol. enoyl-[acyl-carrier-protein] reductase (NADH) (n-C18:0) (EC 1.3.1.9), encoded by g.26658.CDS.1654.
- 2 H+ + Malonyl-[acyl-carrier protein] + Myristoyl-ACP (n-C14:0ACP) + NADPH => R-3-hydroxypalmitoyl-[acyl-carrier protein] + acyl carrier protein + CO2 + NADP+ in the cytosol. 3-hydroxy-palmetoyl-ACP synthesis, no gene assigned.
- (R)-3-hydroxy-cis-myristol-7-eoyl-[acyl-carrier protein] => H2O + trans-3-cis-7-myristoleoyl-[acyl-carrier protein] in the cytosol. 3-hydroxyacyl-[acyl-carrier-protein] dehydratase (n-C14:1) (EC 4.2.1.61), no gene assigned.
- H+ + NADH + trans-3-cis-7-myristoleoyl-[acyl-carrier protein] => NAD+ + cis-tetradec-7-enoyl-[acyl-carrier protein] (n-C14:1) in the cytosol. enoyl-[acyl-carrier-protein] reductase (NADH) (n-C14:1) (EC 1.3.1.9), no gene assigned.
- H+ + Malonyl-[acyl-carrier protein] + cis-tetradec-7-enoyl-[acyl-carrier protein] (n-C14:1) => 3-oxo-cis-palm-9-eoyl-[acyl-carrier protein] + acyl carrier protein + CO2 in the cytosol. 3-oxoacyl-[acyl-carrier-protein] synthase (n-C16:1) (EC 2.3.1.41), no gene assigned.
- (R)-3-hydroxy-cis-palm-9-eoyl-[acyl-carrier protein] => H2O + trans-3-cis-9-palmitoleoyl-[acyl-carrier protein] in the cytosol. 3-hydroxyacyl-[acyl-carrier-protein] dehydratase (n-C16:1) (EC 4.2.1.61), no gene assigned.
- H+ + NADH + trans-3-cis-9-palmitoleoyl-[acyl-carrier protein] => cis-hexadec-9-enoyl-[acyl-carrier protein] (n-C16:1) + NAD+ in the cytosol. enoyl-[acyl-carrier-protein] reductase (NADH) (n-C16:1) (EC 1.3.1.9), no gene assigned.
- H+ + cis-hexadec-9-enoyl-[acyl-carrier protein] (n-C16:1) + Malonyl-[acyl-carrier protein] => 3-oxo-cis-vacc-11-enoyl-[acyl-carrier protein] + acyl carrier protein + CO2 in the cytosol. 3-oxoacyl-[acyl-carrier-protein] synthase (n-C18:1) (EC 2.3.1.179), no gene assigned.
- (R)-3-hydroxy-cis-vacc-11-enoyl-[acyl-carrier protein] => H2O + trans-3-cis-11-vacceoyl-[acyl-carrier protein] in the cytosol. 3-hydroxyacyl-[acyl-carrier-protein] dehydratase (n-C18:1) (EC 4.2.1.61), no gene assigned.
- H+ + NADH + trans-3-cis-11-vacceoyl-[acyl-carrier protein] => NAD+ + cis-octadec-11-enoyl-[acyl-carrier protein] (n-C18:1) in the cytosol. enoyl-[acyl-carrier-protein] reductase (NADH) (n-C18:1) (EC 1.3.1.9), no gene assigned.
- cis-dec-3-enoyl-[acyl-carrier protein] (n-C10:1) + H+ + Malonyl-[acyl-carrier protein] => 3-oxo-cis-dodec-5-enoyl-[acyl-carrier protein] + acyl carrier protein + CO2 in the cytosol. 3-oxoacyl-[acyl-carrier-protein] synthase (n-C12:1) (EC 2.3.1.41), no gene assigned.
- 2-methylpropionyl-ACP,isobutyryl-ACP + H+ + Malonyl-[acyl-carrier protein] => 4-methyl-3-oxo-pentanoyl-ACP + acyl carrier protein + CO2 in the cytosol. 2-methylpropionyl-ACPmalonyl-[acyl-carrier-protein] C-acyltransferase (decarboxylating), encoded by g.26658.CDS.625 and g.26658.CDS.21.
- 4-methyl-3-oxo-pentanoyl-ACP + H+ + NADPH <=> 4-methyl-3-hydroxy-pentanoyl-ACP + NADP+ in the cytosol. 4-methyl-3-oxo-pentanoyl-ACPNADP+ oxidoreductase, encoded by g.26658.CDS.45 or g.26658.CDS.568 or g.26658.CDS.795.
- 3-methylbutanoyl-ACP,isovaleryl-ACP + H+ + Malonyl-[acyl-carrier protein] => 5-methyl-3-oxo-hexanoyl-ACP + acyl carrier protein + CO2 in the cytosol. 3-methylbutanoyl-ACPmalonyl-[acyl-carrier-protein] C-acyltransferase (decarboxylating), encoded by g.26658.CDS.625 and g.26658.CDS.21.
- 5-methyl-3-oxo-hexanoyl-ACP + H+ + NADPH <=> 5-methyl-3-hydroxy-hexanoyl-ACP + NADP+ in the cytosol. 5-methyl-3-oxo-hexanoyl-ACPNADP+ oxidoreductase, encoded by g.26658.CDS.568 or g.26658.CDS.795 or g.26658.CDS.45.
- 5-methyl-3-hydroxy-hexanoyl-ACP => 5-methyl-trans-hex-2-enoyl-ACP + H2O in the cytosol. 5-methyl-3-hydroxy-hexanoyl-ACP hydro-lyase, encoded by unknown gene.
- 5-methyl-trans-hex-2-enoyl-ACP + H+ + NADH => 5-methyl-hexanoyl-ACP + NAD+ in the cytosol. 5-methyl-trans-hex-2-enoyl-ACPNAD+ oxidoreductase (A-specific), encoded by g.26658.CDS.1654.
- 5-methyl-hexanoyl-ACP + H+ + Malonyl-[acyl-carrier protein] => 7-methyl-3-oxo-octanoyl-ACP + acyl carrier protein + CO2 in the cytosol. 5-methyl-hexanoyl-ACPmalonyl-[acyl-carrier-protein] C-acyltransferase (decarboxylating), encoded by g.26658.CDS.21 and g.26658.CDS.625.
- 7-methyl-3-oxo-octanoyl-ACP + H+ + NADPH <=> 7-methyl-3-hydroxy-octanoyl-ACP + NADP+ in the cytosol. 7-methyl-3-oxo-octanoyl-ACPNADP+ oxidoreductase, encoded by g.26658.CDS.795 or g.26658.CDS.568 or g.26658.CDS.45.
- 7-methyl-3-hydroxy-octanoyl-ACP => 7-methyl-trans-oct-2-enoyl-ACP + H2O in the cytosol. 7-methyl-3-hydroxy-octanoyl-ACP hydro-lyase, encoded by unknown gene.
- 7-methyl-trans-oct-2-enoyl-ACP + H+ + NADH => 7-methyl-octanoyl-ACP + NAD+ in the cytosol. 7-methyl-trans-oct-2-enoyl-ACPNAD+ oxidoreductase (A-specific), encoded by g.26658.CDS.1654.
- 7-methyl-octanoyl-ACP + H+ + Malonyl-[acyl-carrier protein] => 9-methyl-3-oxo-decanoyl-ACP + acyl carrier protein + CO2 in the cytosol. 7-methyl-octanoyl-ACPmalonyl-[acyl-carrier-protein] C-acyltransferase (decarboxylating), encoded by g.26658.CDS.625 and g.26658.CDS.21.
- 9-methyl-3-oxo-decanoyl-ACP + H+ + NADPH <=> 9-methyl-3-hydroxy-decanoyl-ACP + NADP+ in the cytosol. 9-methyl-3-oxo-decanoyl-ACPNADP+ oxidoreductase, encoded by g.26658.CDS.45 or g.26658.CDS.795 or g.26658.CDS.568.
- 9-methyl-3-hydroxy-decanoyl-ACP => 9-methyl-trans-dec-2-enoyl-ACP + H2O in the cytosol. 9-methyl-3-hydroxy-decanoyl-ACP hydro-lyase, encoded by unknown gene.
- 9-methyl-trans-dec-2-enoyl-ACP + H+ + NADH => 9-methyl-decanoyl-ACP + NAD+ in the cytosol. 9-methyl-trans-dec-2-enoyl-ACPNAD+ oxidoreductase (A-specific), encoded by g.26658.CDS.1654.
- 9-methyl-decanoyl-ACP + H+ + Malonyl-[acyl-carrier protein] => 11-methyl-3-oxo-dodecanoyl-ACP + acyl carrier protein + CO2 in the cytosol. 9-methyl-decanoyl-ACPmalonyl-[acyl-carrier-protein] C-acyltransferase (decarboxylating), encoded by g.26658.CDS.21 and g.26658.CDS.625.
- 11-methyl-3-oxo-dodecanoyl-ACP + H+ + NADPH <=> 11-methyl-3-hydroxy-dodecanoyl-ACP + NADP+ in the cytosol. 11-methyl-3-oxo-dodecanoyl-ACPNADP+ oxidoreductase, encoded by g.26658.CDS.45 or g.26658.CDS.795 or g.26658.CDS.568.
- 11-methyl-3-hydroxy-dodecanoyl-ACP => 11-methyl-trans-dodec-2-enoyl-ACP + H2O in the cytosol. 11-methyl-3-hydroxy-dodecanoyl-ACP hydro-lyase, encoded by unknown gene.
- 11-methyl-trans-dodec-2-enoyl-ACP + H+ + NADH => 11-methyl-dodecanoyl-ACP + NAD+ in the cytosol. 11-methyl-trans-dodec-2-enoyl-ACPNAD+ oxidoreductase (A-specific), encoded by g.26658.CDS.1654.
- 11-methyl-dodecanoyl-ACP + H+ + Malonyl-[acyl-carrier protein] => 13-methyl-3-oxo-tetra-decanoyl-ACP + acyl carrier protein + CO2 in the cytosol. 11-methyl-dodecanoyl-ACPmalonyl-[acyl-carrier-protein] C-acyltransferase (decarboxylating), encoded by g.26658.CDS.21 and g.26658.CDS.625.
- 13-methyl-3-oxo-tetra-decanoyl-ACP + H+ + NADPH <=> 13-methyl-3-hydroxy-tetra-decanoyl-ACP + NADP+ in the cytosol. 13-methyl-3-oxo-tetra-decanoyl-ACPNADP+ oxidoreductase, encoded by g.26658.CDS.795 or g.26658.CDS.568 or g.26658.CDS.45.
- 13-methyl-3-hydroxy-tetra-decanoyl-ACP => 13-methyl-trans-tetra-dec-2-enoyl-ACP + H2O in the cytosol. 13-methyl-3-hydroxy-tetra-decanoyl-ACP hydro-lyase, encoded by unknown gene.
- 13-methyl-trans-tetra-dec-2-enoyl-ACP + H+ + NADH => 13-methyl-tetra-decanoyl-ACP + NAD+ in the cytosol. 13-methyl-trans-tetra-dec-2-enoyl-ACPNAD+ oxidoreductase (A-specific), encoded by g.26658.CDS.1654.
- 13-methyl-tetra-decanoyl-ACP + H+ + Malonyl-[acyl-carrier protein] => 15-methyl-3-oxo-hexa-decanoyl-ACP + acyl carrier protein + CO2 in the cytosol. 13-methyl-tetra-decanoyl-ACPmalonyl-[acyl-carrier-protein] C-acyltransferase (decarboxylating), encoded by g.26658.CDS.625 and g.26658.CDS.21.
- 15-methyl-3-oxo-hexa-decanoyl-ACP + H+ + NADPH <=> 15-methyl-3-hydroxy-hexa-decanoyl-ACP + NADP+ in the cytosol. 15-methyl-3-oxo-hexa-decanoyl-ACPNADP+ oxidoreductase, encoded by g.26658.CDS.45 or g.26658.CDS.568 or g.26658.CDS.795.
- 15-methyl-3-hydroxy-hexa-decanoyl-ACP => 15-methyl-trans-hexa-dec-2-enoyl-ACP + H2O in the cytosol. 15-methyl-3-hydroxy-hexa-decanoyl-ACP hydro-lyase, encoded by unknown gene.
- 15-methyl-trans-hexa-dec-2-enoyl-ACP + H+ + NADH => 15-methyl-hexa-decanoyl-ACP + NAD+ in the cytosol. 15-methyl-trans-hexa-dec-2-enoyl-ACPNAD+ oxidoreductase (A-specific), encoded by g.26658.CDS.1654.
- 2-methylbutanoyl-ACP,2-methylbutyryl-ACP + H+ + Malonyl-[acyl-carrier protein] => 4-methyl-3-oxo-hexanoyl-ACP + acyl carrier protein + CO2 in the cytosol. 4-methyl-3-oxo-hexanoyl-ACPmalonyl-[acyl-carrier-protein] C-acyltransferase (decarboxylating), encoded by g.26658.CDS.625 and g.26658.CDS.21.
- 4-methyl-3-oxo-hexanoyl-ACP + H+ + NADPH <=> 4-methyl-3-hydroxy-hexanoyl-ACP + NADP+ in the cytosol. 4-methyl-3-oxo-hexanoyl-ACPNADP+ oxidoreductase, encoded by g.26658.CDS.45 or g.26658.CDS.568 or g.26658.CDS.795.
- 4-methyl-3-hydroxy-hexanoyl-ACP => 4-methyl-trans-hex-2-enoyl-ACP + H2O in the cytosol. 4-methyl-3-hydroxy-hexanoyl-ACP hydro-lyase, encoded by unknown gene.
- 4-methyl-trans-hex-2-enoyl-ACP + H+ + NADH => 4-methyl-hexanoyl-ACP + NAD+ in the cytosol. 4-methyl-trans-hex-2-enoyl-ACPNAD+ oxidoreductase (A-specific), encoded by g.26658.CDS.1654.
- 4-methyl-hexanoyl-ACP + H+ + Malonyl-[acyl-carrier protein] => 6-methyl-3-oxo-octanoyl-ACP + acyl carrier protein + CO2 in the cytosol. 4-methyl-hexanoyl-ACPmalonyl-[acyl-carrier-protein] C-acyltransferase (decarboxylating), encoded by g.26658.CDS.21 and g.26658.CDS.625.
- 6-methyl-3-oxo-octanoyl-ACP + H+ + NADPH <=> 6-methyl-3-hydroxy-octanoyl-ACP + NADP+ in the cytosol. 6-methyl-3-oxo-octanoyl-ACPNADP+ oxidoreductase, encoded by g.26658.CDS.568 or g.26658.CDS.795 or g.26658.CDS.45.
- 6-methyl-3-hydroxy-octanoyl-ACP => 6-methyl-trans-oct-2-enoyl-ACP + H2O in the cytosol. 6-methyl-3-hydroxy-octanoyl-ACP hydro-lyase, encoded by unknown gene.
- 6-methyl-trans-oct-2-enoyl-ACP + H+ + NADH => 6-methyl-octanoyl-ACP + NAD+ in the cytosol. 6-methyl-trans-oct-2-enoyl-ACPNAD+ oxidoreductase (A-specific), encoded by g.26658.CDS.1654.
- 6-methyl-octanoyl-ACP + H+ + Malonyl-[acyl-carrier protein] => 8-methyl-3-oxo-decanoyl-ACP + acyl carrier protein + CO2 in the cytosol. 6-methyl-octanoyl-ACPmalonyl-[acyl-carrier-protein] C-acyltransferase (decarboxylating), encoded by g.26658.CDS.625 and g.26658.CDS.21.
- 8-methyl-3-oxo-decanoyl-ACP + H+ + NADPH <=> 8-methyl-3-hydroxy-decanoyl-ACP + NADP+ in the cytosol. 8-methyl-3-oxo-decanoyl-ACPNADP+ oxidoreductase, encoded by g.26658.CDS.45 or g.26658.CDS.795 or g.26658.CDS.568.
- 8-methyl-3-hydroxy-decanoyl-ACP => 8-methyl-trans-dec-2-enoyl-ACP + H2O in the cytosol. 8-methyl-3-hydroxy-decanoyl-ACP hydro-lyase, encoded by unknown gene.
- 8-methyl-trans-dec-2-enoyl-ACP + H+ + NADH => 8-methyl-decanoyl-ACP + NAD+ in the cytosol. 8-methyl-trans-dec-2-enoyl-ACPNAD+ oxidoreductase (A-specific), encoded by g.26658.CDS.1654.
- 8-methyl-decanoyl-ACP + H+ + Malonyl-[acyl-carrier protein] => 10-methyl-3-oxo-dodecanoyl-ACP + acyl carrier protein + CO2 in the cytosol. 8-methyl-decanoyl-ACPmalonyl-[acyl-carrier-protein] C-acyltransferase (decarboxylating), encoded by g.26658.CDS.625 and g.26658.CDS.21.
- 10-methyl-3-oxo-dodecanoyl-ACP + H+ + NADPH <=> 10-methyl-3-hydroxy-dodecanoyl-ACP + NADP+ in the cytosol. 10-methyl-3-oxo-dodecanoyl-ACPNADP+ oxidoreductase, encoded by g.26658.CDS.795 or g.26658.CDS.568 or g.26658.CDS.45.
- 10-methyl-3-hydroxy-dodecanoyl-ACP => 10-methyl-trans-dodec-2-enoyl-ACP + H2O in the cytosol. 10-methyl-3-hydroxy-dodecanoyl-ACP hydro-lyase, encoded by unknown gene.
- 10-methyl-trans-dodec-2-enoyl-ACP + H+ + NADH => 10-methyl-dodecanoyl-ACP + NAD+ in the cytosol. 10-methyl-trans-dodec-2-enoyl-ACPNAD+ oxidoreductase (A-specific), encoded by g.26658.CDS.1654.
- 10-methyl-dodecanoyl-ACP + H+ + Malonyl-[acyl-carrier protein] => 12-methyl-3-oxo-tetra-decanoyl-ACP + acyl carrier protein + CO2 in the cytosol. 10-methyl-dodecanoyl-ACPmalonyl-[acyl-carrier-protein] C-acyltransferase (decarboxylating), encoded by g.26658.CDS.625 and g.26658.CDS.21.
- 12-methyl-3-oxo-tetra-decanoyl-ACP + H+ + NADPH <=> 12-methyl-3-hydroxy-tetra-decanoyl-ACP + NADP+ in the cytosol. 12-methyl-3-oxo-tetra-decanoyl-ACPNADP+ oxidoreductase, encoded by g.26658.CDS.568 or g.26658.CDS.795 or g.26658.CDS.45.
- 12-methyl-3-hydroxy-tetra-decanoyl-ACP => 12-methyl-trans-tetra-dec-2-enoyl-ACP + H2O in the cytosol. 12-methyl-3-hydroxy-tetra-decanoyl-ACP hydro-lyase, encoded by unknown gene.
- 12-methyl-trans-tetra-dec-2-enoyl-ACP + H+ + NADH => 12-methyl-tetra-decanoyl-ACP + NAD+ in the cytosol. 12-methyl-trans-tetra-dec-2-enoyl-ACPNAD+ oxidoreductase (A-specific), encoded by g.26658.CDS.1654.
- 12-methyl-tetra-decanoyl-ACP + H+ + Malonyl-[acyl-carrier protein] => 14-methyl-3-oxo-hexa-decanoyl-ACP + acyl carrier protein + CO2 in the cytosol. 12-methyl-tetra-decanoyl-ACPmalonyl-[acyl-carrier-protein] C-acyltransferase (decarboxylating), encoded by g.26658.CDS.21 and g.26658.CDS.625.
- 14-methyl-3-oxo-hexa-decanoyl-ACP + H+ + NADPH <=> 14-methyl-3-hydroxy-hexa-decanoyl-ACP + NADP+ in the cytosol. 14-methyl-3-oxo-hexa-decanoyl-ACPNADP+ oxidoreductase, encoded by g.26658.CDS.45 or g.26658.CDS.795 or g.26658.CDS.568.
- 14-methyl-3-hydroxy-hexa-decanoyl-ACP => 14-methyl-trans-hexa-dec-2-enoyl-ACP + H2O in the cytosol. 14-methyl-3-hydroxy-hexa-decanoyl-ACP hydro-lyase, encoded by unknown gene.
- 14-methyl-trans-hexa-dec-2-enoyl-ACP + H+ + NADH => 14-methyl-hexa-decanoyl-ACP + NAD+ in the cytosol. 14-methyl-trans-hexa-dec-2-enoyl-ACPNAD+ oxidoreductase (A-specific), encoded by g.26658.CDS.1654.
- 10-methyl-trans-undec-2-enoyl-ACP + H+ + NADH => 10-methyl-undecanoyl-ACP + NAD+ in the cytosol. 10-methyl-trans-undec-2-enoyl-ACPNAD+ oxidoreductase (A-specific), encoded by g.26658.CDS.1654.
- 10-methyl-undecanoyl-ACP + H+ + Malonyl-[acyl-carrier protein] => 12-methyl-3-oxo-tridecanoyl-ACP + acyl carrier protein + CO2 in the cytosol. 10-methyl-undecanoyl-ACPmalonyl-[acyl-carrier-protein] C-acyltransferase (decarboxylating), encoded by g.26658.CDS.21 and g.26658.CDS.625.
- 12-methyl-3-oxo-tridecanoyl-ACP + H+ + NADPH <=> 12-methyl-3-hydroxy-tridecanoyl-ACP + NADP+ in the cytosol. 12-methyl-3-oxo-tridecanoyl-ACPNADP+ oxidoreductase, encoded by g.26658.CDS.795 or g.26658.CDS.568 or g.26658.CDS.45.
- 12-methyl-trans-tridec-2-enoyl-ACP + H+ + NADH => 12-methyl-tridecanoyl-ACP + NAD+ in the cytosol. 12-methyl-trans-tridec-2-enoyl-ACPNAD+ oxidoreductase (A-specific), encoded by g.26658.CDS.1654.
- 12-methyl-tridecanoyl-ACP + H+ + Malonyl-[acyl-carrier protein] => 14-methyl-3-oxo-pentadecanoyl-ACP + acyl carrier protein + CO2 in the cytosol. 12-methyl-tridecanoyl-ACPmalonyl-[acyl-carrier-protein] C-acyltransferase (decarboxylating), encoded by g.26658.CDS.21 and g.26658.CDS.625.
- 14-methyl-3-oxo-pentadecanoyl-ACP + H+ + NADPH <=> 14-methyl-3-hydroxy-pentadecanoyl-ACP + NADP+ in the cytosol. 14-methyl-3-oxo-pentadecanoyl-ACPNADP+ oxidoreductase, encoded by g.26658.CDS.568 or g.26658.CDS.795 or g.26658.CDS.45.
- 14-methyl-trans-pentadec-2-enoyl-ACP + H+ + NADH => 14-methyl-pentadecanoyl-ACP + NAD+ in the cytosol. 14-methyl-trans-pentadec-2-enoyl-ACPNAD+ oxidoreductase (A-specific), encoded by g.26658.CDS.1654.
- 4-methyl-trans-pent-2-enoyl-ACP + H+ + NADH => 4-methyl-pentanoyl-ACP + NAD+ in the cytosol. 4-methyl-trans-pent-2-enoyl-ACPNAD+ oxidoreductase (A-specific), encoded by g.26658.CDS.1654.
- 4-methyl-pentanoyl-ACP + H+ + Malonyl-[acyl-carrier protein] => 6-methyl-3-oxo-heptanoyl-ACP + acyl carrier protein + CO2 in the cytosol. 4-methyl-pentanoyl-ACPmalonyl-[acyl-carrier-protein] C-acyltransferase (decarboxylating), encoded by g.26658.CDS.21 and g.26658.CDS.625.
- 6-methyl-3-oxo-heptanoyl-ACP + H+ + NADPH <=> 6-methyl-3-hydroxy-heptanoyl-ACP + NADP+ in the cytosol. 6-methyl-3-oxo-heptanoyl-ACPNADP+ oxidoreductase, encoded by g.26658.CDS.795 or g.26658.CDS.568 or g.26658.CDS.45.
- 6-methyl-trans-hept-2-enoyl-ACP + H+ + NADH => 6-methyl-heptanoyl-ACP + NAD+ in the cytosol. 6-methyl-trans-hept-2-enoyl-ACPNAD+ oxidoreductase (A-specific), encoded by g.26658.CDS.1654.
- 6-methyl-heptanoyl-ACP + H+ + Malonyl-[acyl-carrier protein] => 8-methyl-3-oxo-nonanoyl-ACP + acyl carrier protein + CO2 in the cytosol. 6-methyl-heptanoyl-ACPmalonyl-[acyl-carrier-protein] C-acyltransferase (decarboxylating), encoded by g.26658.CDS.625 and g.26658.CDS.21.
- 8-methyl-3-oxo-nonanoyl-ACP + H+ + NADPH <=> 8-methyl-3-hydroxy-nonanoyl-ACP + NADP+ in the cytosol. 8-methyl-3-oxo-nonanoyl-ACPNADP+ oxidoreductase, encoded by g.26658.CDS.795 or g.26658.CDS.568 or g.26658.CDS.45.
- 8-methyl-trans-non-2-enoyl-ACP + H+ + NADH => 8-methyl-nonanoyl-ACP + NAD+ in the cytosol. 8-methyl-trans-non-2-enoyl-ACPNAD+ oxidoreductase (A-specific), encoded by g.26658.CDS.1654.
- 8-methyl-nonanoyl-ACP + H+ + Malonyl-[acyl-carrier protein] => 10-methyl-3-oxo-undecanoyl-ACP + acyl carrier protein + CO2 in the cytosol. 8-methyl-nonanoyl-ACPmalonyl-[acyl-carrier-protein] C-acyltransferase (decarboxylating), encoded by g.26658.CDS.625 and g.26658.CDS.21.
- 10-methyl-3-oxo-undecanoyl-ACP + H+ + NADPH <=> 10-methyl-3-hydroxy-undecanoyl-ACP + NADP+ in the cytosol. 10-methyl-3-oxo-undecanoyl-ACPNADP+ oxidoreductase, encoded by g.26658.CDS.795 or g.26658.CDS.568 or g.26658.CDS.45.
- ATP + CoA + tetradecanoate (n-C14:0) <=> AMP + Diphosphate + Tetradecanoyl-CoA (n-C14:0CoA) in the cytosol. fatty-acid--CoA ligase (tetradecanoate), encoded by g.26658.CDS.361.
- ATP + CoA + Hexadecanoate (n-C16:0) <=> AMP + Palmitoyl-CoA (n-C16:0CoA) + Diphosphate in the cytosol. fatty-acid--CoA ligase (hexadecanoate) (EC 6.2.1.3), encoded by g.26658.CDS.361.
- ATP + CoA + Hexadecenoate (n-C16:1) <=> AMP + Hexadecenoyl-CoA (n-C16:1CoA) + Diphosphate in the cytosol. Fatty-Acid- Coenzyme A Ligase (Hexadecenoate), encoded by g.26658.CDS.361.
- ATP + CoA + octadecanoate (n-C18:0) <=> AMP + Diphosphate + Stearoyl-CoA (n-C18:0CoA) in the cytosol. fatty-acid--CoA ligase (octadecanoate) (EC 6.2.1.3), encoded by g.26658.CDS.361.
- ATP + CoA + octadecenoate (n-C18:1) <=> AMP + Octadecenoyl-CoA (n-C18:1CoA) + Diphosphate in the cytosol. fatty-acid--CoA ligase (octadecenoate), encoded by g.26658.CDS.361.
- ATP + CoA + Fatty acid (Anteiso-C15:0) <=> fa4coa,Anteiso-C15:0 CoA Anteisopentadecanoyl-CoA + AMP + Diphosphate in the cytosol. fatty-acid--CoA ligase (ANTEISO15), encoded by g.26658.CDS.361.
- ATP + CoA + Fatty acid (Anteiso-C17:0) <=> fa12coa,Anteiso-C17:0 CoA Anteisoheptadecanoyl-CoA + AMP + Diphosphate in the cytosol. fatty-acid--CoA ligase (ANTEISO17), encoded by g.26658.CDS.361.
- ATP + CoA + Fatty acid (Iso-C14:0) <=> AMP + fa1coa,Iso-C14:0 CoA Isotetradecanoyl-CoA + Diphosphate in the cytosol. fatty-acid--CoA ligase (ISO14), encoded by g.26658.CDS.361.
- ATP + CoA + Fatty acid (Iso-C15:0) <=> AMP + fa3coa,Iso-C15:0 CoA Isopentadecanoyl-CoA + Diphosphate in the cytosol. fatty-acid--CoA ligase (ISO15), encoded by g.26658.CDS.361.
- ATP + CoA + Fatty acid (iso-C16:0) <=> AMP + fa6coa,Iso-C16:0 CoA Isohexadecanoyl-CoA + Diphosphate in the cytosol. fatty-acid--CoA ligase (ISO16), encoded by g.26658.CDS.361.
- ATP + CoA + Fatty acid (Iso-C17:0) <=> AMP + fa11coa, Iso-C17:0 CoA Isoheptadecanoyl-CoA + Diphosphate in the cytosol. fatty-acid--CoA ligase (ISO17), encoded by g.26658.CDS.361.
- Acetyl-ACP + H+ + Malonyl-[acyl-carrier protein] => acyl carrier protein + Acetoacetyl-ACP + CO2 in the cytosol. beta-ketoacyl-ACP synthase (EC 2.3.1.-, 2.3.1.179, 2.3.1.180), encoded by g.26658.CDS.21 and g.26658.CDS.625.
- Acetoacetyl-ACP + H+ + NADPH <=> (3R)-3-Hydroxyacyl-[acyl-carrier protein] + NADP+ in the cytosol. 3-oxoacyl-[acyl-carrier-protein] reductase (n-C4:0) (EC 1.1.1.100), encoded by g.26658.CDS.45 or g.26658.CDS.795 or g.26658.CDS.568.
- (3R)-3-Hydroxyacyl-[acyl-carrier protein] => But-2-enoyl-[acyl-carrier protein] + H2O in the cytosol. 3-hydroxyacyl-[acyl-carrier-protein] dehydratase (n-C4:0) (EC 4.2.1.58), no gene assigned.
- But-2-enoyl-[acyl-carrier protein] + H+ + NADH => Butyryl-ACP (n-C4:0ACP) + NAD+ in the cytosol. enoyl-[acyl-carrier-protein] reductase (NADH) (n-C4:0) (EC 2.3.1.-), encoded by g.26658.CDS.1654.
- Butyryl-ACP (n-C4:0ACP) + H+ + Malonyl-[acyl-carrier protein] => 3-Oxohexanoyl-[acyl-carrier protein] + acyl carrier protein + CO2 in the cytosol. 3-oxoacyl-[acyl-carrier-protein] synthase (n-C6:0) (EC 2.3.1.86), encoded by g.26658.CDS.625 and g.26658.CDS.21.
- 3-Oxohexanoyl-[acyl-carrier protein] + H+ + NADPH <=> (R)-3-Hydroxyhexanoyl-[acyl-carrier protein] + NADP+ in the cytosol. 3-oxoacyl-[acyl-carrier-protein] reductase (n-C6:0) (EC 1.1.1.100, 2.3.1.-, 2.3.1.85), encoded by g.26658.CDS.568 or g.26658.CDS.795 or g.26658.CDS.45.
- (R)-3-Hydroxyhexanoyl-[acyl-carrier protein] => H2O + trans-Hex-2-enoyl-[acyl-carrier protein] in the cytosol. 3-hydroxyacyl-[acyl-carrier-protein] dehydratase (n-C6:0) (EC 2.3.1.-, 2.3.1.85, 2.3.1.86), no gene assigned.
- H+ + NADH + trans-Hex-2-enoyl-[acyl-carrier protein] => Hexanoyl-ACP (n-C6:0ACP) + NAD+ in the cytosol. enoyl-[acyl-carrier-protein] reductase (NADH) (n-C6:0) (EC 2.3.1.-), encoded by g.26658.CDS.1654.
- H+ + Hexanoyl-ACP (n-C6:0ACP) + Malonyl-[acyl-carrier protein] => 3-Oxooctanoyl-[acyl-carrier protein] + acyl carrier protein + CO2 in the cytosol. 3-oxoacyl-[acyl-carrier-protein] synthase (n-C8:0) (EC 2.3.1.86), encoded by g.26658.CDS.21 and g.26658.CDS.625.
- 3-Oxooctanoyl-[acyl-carrier protein] + H+ + NADPH <=> (R)-3-Hydroxyoctanoyl-[acyl-carrier protein] + NADP+ in the cytosol. 3-oxoacyl-[acyl-carrier-protein] reductase (n-C8:0) (EC 1.1.1.100, 2.3.1.-, 2.3.1.85), encoded by g.26658.CDS.45 or g.26658.CDS.568 or g.26658.CDS.795.
- (R)-3-Hydroxyoctanoyl-[acyl-carrier protein] => H2O + trans-Oct-2-enoyl-[acyl-carrier protein] in the cytosol. 3-hydroxyacyl-[acyl-carrier-protein] dehydratase (n-C8:0) (EC 2.3.1.-, 2.3.1.85, 2.3.1.86), no gene assigned.
- H+ + NADH + trans-Oct-2-enoyl-[acyl-carrier protein] => NAD+ + Octanoyl-ACP (n-C8:0ACP) in the cytosol. enoyl-[acyl-carrier-protein] reductase (NADH) (n-C8:0) (EC 2.3.1.-), encoded by g.26658.CDS.1654.
- H+ + Malonyl-[acyl-carrier protein] + Octanoyl-ACP (n-C8:0ACP) => 3-Oxodecanoyl-[acyl-carrier protein] + acyl carrier protein + CO2 in the cytosol. 3-oxoacyl-[acyl-carrier-protein] synthase (n-C10:0) (EC 2.3.1.86), encoded by g.26658.CDS.21 and g.26658.CDS.625.
- 3-Oxodecanoyl-[acyl-carrier protein] + H+ + NADPH <=> (R)-3-Hydroxydecanoyl-[acyl-carrier protein] + NADP+ in the cytosol. 3-oxoacyl-[acyl-carrier-protein] reductase (n-C10:0) (EC 1.1.1.100, 2.3.1.-, 2.3.1.85), encoded by g.26658.CDS.568 or g.26658.CDS.795 or g.26658.CDS.45.
- (R)-3-Hydroxydecanoyl-[acyl-carrier protein] => H2O + trans-Dec-2-enoyl-[acyl-carrier protein] in the cytosol. 3-hydroxyacyl-[acyl-carrier-protein] dehydratase (n-C10:0) (EC 2.3.1.-, 2.3.1.85, 2.3.1.86), no gene assigned.
- H+ + NADH + trans-Dec-2-enoyl-[acyl-carrier protein] => Decanoyl-ACP (n-C10:0ACP) + NAD+ in the cytosol. enoyl-[acyl-carrier-protein] reductase (NADH) (n-C10:0) (EC 2.3.1.-), encoded by g.26658.CDS.1654.
- Decanoyl-ACP (n-C10:0ACP) + H+ + Malonyl-[acyl-carrier protein] => 3-Oxododecanoyl-[acyl-carrier protein] + acyl carrier protein + CO2 in the cytosol. 3-oxoacyl-[acyl-carrier-protein] synthase (n-C12:0) (EC 2.3.1.86), encoded by g.26658.CDS.21 and g.26658.CDS.625.
- 3-Oxododecanoyl-[acyl-carrier protein] + H+ + NADPH <=> (R)-3-Hydroxydodecanoyl-[acyl-carrier protein] + NADP+ in the cytosol. 3-oxoacyl-[acyl-carrier-protein] reductase (n-C12:0) (EC 1.1.1.100, 2.3.1.-, 2.3.1.85), encoded by g.26658.CDS.45 or g.26658.CDS.795 or g.26658.CDS.568.
- (R)-3-Hydroxydodecanoyl-[acyl-carrier protein] => H2O + trans-Dodec-2-enoyl-[acyl-carrier protein] in the cytosol. 3-hydroxyacyl-[acyl-carrier-protein] dehydratase (n-C12:0) (EC 2.3.1.-, 2.3.1.85, 2.3.1.86), no gene assigned.
- H+ + NADH + trans-Dodec-2-enoyl-[acyl-carrier protein] => Dodecanoyl-ACP (n-C12:0ACP) + NAD+ in the cytosol. enoyl-[acyl-carrier-protein] reductase (NADH) (n-C12:0) (EC 2.3.1.-), encoded by g.26658.CDS.1654.